One subsystem of Lactobacillus plantarum strain HFC8 (Tjmoutinho/Lactobacillus), a genome-scale metabolic model of Lactiplantibacillus plantarum: 5 reactions and 6 genes.
The model file names no subsystems; reactions are grouped by the subsystem or pathway that their identifiers have in BiGG, VMH, KEGG or MetaCyc, so a group may be only a fragment of its pathway.

1. L-cysteinylglycine dipeptidase, EC 3.4.11.1, 3.4.11.2, 3.4.11.23
   H2O + Cys-Gly ⇌ Glycine + L-Cysteine  (cytosol)
   Genes: 1590_._154_._peg_._2068 or 1590_._154_._peg_._137

2. gamma-L-Glutamyl-L-cysteine:glycine ligase (ADP-forming), EC 6.3.2.3
   ATP + Glycine + gamma-Glutamylcysteine → ADP + Phosphate + GSH + H+  (cytosol)
   Genes: 1590_._154_._peg_._786

3. Glutathione:hydrogen-peroxide oxidoreductase, EC 1.11.1.9
   H2O2 + 2 GSH → 2 H2O + Oxidized glutathione  (cytosol)
   Genes: 1590_._154_._peg_._2034 or 1590_._154_._peg_._2034

4. Thiosulfate:thiol sulfurtransferase, EC 2.8.1.3
   2 GSH + H2S2O3 ⇌ H+ + Sulfite + Oxidized glutathione + H2S  (cytosol)
   Genes: 1590_._154_._peg_._3282 or 1590_._154_._peg_._662

5. L-Glutamate:L-cysteine gamma-ligase (ADP-forming), EC 6.3.2.2
   ATP + L-Glutamate + L-Cysteine → ADP + Phosphate + H+ + gamma-Glutamylcysteine  (cytosol)
   Genes: 1590_._154_._peg_._786

Subsystem: Glutathione metabolism